A KEGG organism pathway
Organism: Candidatus Carsonella ruddii HT (Prokaryotes > Bacteria > other Gammaproteobacteria > Carsonella)
Projected from a reference pathway through KEGG orthologs, so not all of it need apply to this organism.

Reactions:
  L-Glutamine => Ammonia + L-Glutamate. L-Glutamine + H2O <=> L-Glutamate + Ammonia (R00256, EC 6.3.5.5). Catalysed by carbamoyl-phosphate synthase large subunit: carB (A355_078); carbamoyl-phosphate synthase small subunit: carA-2 (A355_077).
  L-Glutamine => Carbamoyl phosphate. 2 ATP + L-Glutamine + HCO3- + H2O <=> 2 ADP + Orthophosphate + L-Glutamate + Carbamoyl phosphate (R00575, EC 6.3.5.5). Catalysed by carbamoyl-phosphate synthase large subunit: carB; carbamoyl-phosphate synthase small subunit: carA-2.
  (S)-1-Pyrroline-5-carboxylate <=> L-Glutamate. (S)-1-Pyrroline-5-carboxylate + NAD+ + 2 H2O <=> L-Glutamate + NADH + H+ (R00707, EC 1.2.1.88). Catalysed by RHH-type transcriptional regulator, proline utilization regulon repressor / proline dehydrogenase / delta 1-pyrroline-5-carboxylate dehydrogenase: putA (A355_093).
  (S)-1-Pyrroline-5-carboxylate <=> L-Glutamate. (S)-1-Pyrroline-5-carboxylate + NADP+ + 2 H2O <=> L-Glutamate + NADPH + H+ (R00708, EC 1.2.1.88). Catalysed by RHH-type transcriptional regulator, proline utilization regulon repressor / proline dehydrogenase / delta 1-pyrroline-5-carboxylate dehydrogenase: putA.
  L-Aspartate => N-(L-Arginino)succinate. ATP + L-Citrulline + L-Aspartate <=> AMP + Diphosphate + N-(L-Arginino)succinate (R01954, EC 6.3.4.5). Catalysed by argininosuccinate synthase: argG (A355_0124).
  N-(L-Arginino)succinate => Fumarate. N-(L-Arginino)succinate <=> Fumarate + L-Arginine (R01086, EC 4.3.2.1). Catalysed by argininosuccinate lyase: argH (A355_0205).

Name of this pathway: Alanine, aspartate and glutamate metabolism - Candidatus Carsonella ruddii HT
KEGG pathway crt00250
Class: Metabolism > Amino acid metabolism
